Organism: Escherichia coli O157:H7
Category: Metabolite Pathway / Metabolic
Propagated by homology from SMP0001001

## Description
The biosynthesis of shikimate starts with D-Erythrose-4-phosphate getting transformed into 3-deoxy-D-arabino-heptulosonate-7-phosphate through a phospho-2-dehydro-3-deoxyheptonate aldolase. This is followed by a 3-dehydroquinate synthase converting the 3-deoxy-D-arabino-heptulosonate-7-phosphate into a 3-dehydroquinate which in turn is conveted to 3-dehydroshikimate through a 3-dehydroquinate dehydratase. A this point 3-dehydroshikimate can be turned into Shikimic acid through 2 different reactions involving an NADPH driven Quinate/shikimate dehydrogenase or a NADPH driven shikimate dehydrogenase 2. Shikimate can also be transported through a shikimate:H+ symporter.

## References
PMID 2857723, PMID 6146618, PMID 6396419, PMID 1677907, PMID 2903857, PMID 9097039, PMID 6125934, PMID 8905232, PMID 9278503, PMID 3009224, PMID 7603433, PMID 3541912, PMID 1826831, PMID 16738553, PMID 3277621, PMID 9524262, PMID 9097040

Pathway: Secondary Metabolites: Shikimate Pathway (SMP0462884)